Pathway: Metabolic pathways - Janthinobacterium sp. Marseille (part 3 of 7)
KEGG pathway mms01100
Organism: Janthinobacterium sp. Marseille (Prokaryotes > Bacteria > Betaproteobacteria > Janthinobacterium)
Derived from the reference map by orthology, which does not show that the pathway is active here.
Only part of this genome's gene assignments is listed here.

## Ectoine biosynthesis, aspartate => ectoine (module M00033, complete in this genome)
Step 3: L-Aspartate 4-semialdehyde <=> L-2,4-Diaminobutanoate. L-Glutamate + L-Aspartate 4-semialdehyde <=> 2-Oxoglutarate + L-2,4-Diaminobutanoate (R06977, EC 2.6.1.76). Catalysed by diaminobutyrate-2-oxoglutarate transaminase: ectB (mma_3600).
Step 4: L-2,4-Diaminobutanoate <=> N(gamma)-Acetyldiaminobutyrate. L-2,4-Diaminobutanoate + Acetyl-CoA <=> N(gamma)-Acetyldiaminobutyrate + CoA (R06978, EC 2.3.1.178). Catalysed by L-2,4-diaminobutyric acid acetyltransferase: ectA (mma_3601).
Step 5: N(gamma)-Acetyldiaminobutyrate <=> Ectoine. N(gamma)-Acetyldiaminobutyrate <=> H2O + Ectoine (R06979, EC 4.2.1.108). Catalysed by L-ectoine synthase: ectC (mma_3599).

## Pantothenate biosynthesis, valine/L-aspartate => pantothenate (module M00119, complete in this genome)
Step 1: L-Valine <=> 3-Methyl-2-oxobutanoic acid. Reaction R01214 (ilvE), as in step 5 of module M00019.
Step 2: 3-Methyl-2-oxobutanoic acid <=> 2-Dehydropantoate. 5,10-Methylenetetrahydrofolate + 3-Methyl-2-oxobutanoic acid + H2O <=> Tetrahydrofolate + 2-Dehydropantoate (R01226, EC 2.1.2.11). Catalysed by 3-methyl-2-oxobutanoate hydroxymethyltransferase: panB (mma_2878).
Step 3: 2-Dehydropantoate <=> (R)-Pantoate. (R)-Pantoate + NADP+ <=> 2-Dehydropantoate + NADPH + H+ (R02472, EC 1.1.1.169). Catalysed by 2-dehydropantoate 2-reductase: apbA (mma_0393).
Step 4: New starting compound: L-Aspartate <=> beta-Alanine. L-Aspartate <=> beta-Alanine + CO2 (R00489, EC 4.1.1.11). Catalysed by aspartate 1-decarboxylase: panD (mma_0375).
Step 5: (R)-Pantoate + beta-Alanine <=> Pantothenate. ATP + (R)-Pantoate + beta-Alanine <=> AMP + Diphosphate + Pantothenate (R02473, EC 6.3.2.1). Catalysed by pantoate--beta-alanine ligase: panC (mma_1105).

## Pentose phosphate pathway, non-oxidative phase, fructose-6P => ribose-5P (module M00007, complete in this genome)
Step 1: D-Fructose 6-phosphate + D-Glyceraldehyde 3-phosphate <=> D-Erythrose 4-phosphate + D-Xylulose 5-phosphate (R01067, EC 2.2.1.1). Catalysed by transketolase: tktA (mma_0831).
Step 2: D-Erythrose 4-phosphate + D-Fructose 6-phosphate <=> Sedoheptulose 7-phosphate + D-Glyceraldehyde 3-phosphate. Sedoheptulose 7-phosphate + D-Glyceraldehyde 3-phosphate <=> D-Erythrose 4-phosphate + D-Fructose 6-phosphate (R08575, EC 2.2.1.2). Catalysed by transaldolase: tal (mma_2315).
Step 3: Sedoheptulose 7-phosphate + D-Glyceraldehyde 3-phosphate <=> D-Ribose 5-phosphate + D-Xylulose 5-phosphate (R01641, EC 2.2.1.1). Catalysed by transketolase: tktA.
Step 4: D-Xylulose 5-phosphate <=> D-Ribulose 5-phosphate. D-Ribulose 5-phosphate <=> D-Xylulose 5-phosphate (R01529, EC 5.1.3.1). Catalysed by ribulose-phosphate 3-epimerase: rpe (mma_0237).
Step 5: D-Ribulose 5-phosphate <=> D-Ribose 5-phosphate. D-Ribose 5-phosphate <=> D-Ribulose 5-phosphate (R01056, EC 5.3.1.6). Catalysed by ribose 5-phosphate isomerase A: rpiA (mma_2308).

## Coenzyme A biosynthesis, pantothenate => CoA (module M00120, complete in this genome)
Step 1: Pantothenate <=> D-4'-Phosphopantothenate. ATP + Pantothenate <=> ADP + D-4'-Phosphopantothenate (R03018, EC 2.7.1.33). Catalysed by type III pantothenate kinase: mma_3239.
Step 2: D-4'-Phosphopantothenate <=> (R)-4'-Phosphopantothenoyl-L-cysteine. CTP + D-4'-Phosphopantothenate + L-Cysteine <=> CMP + Diphosphate + (R)-4'-Phosphopantothenoyl-L-cysteine (R04231, EC 6.3.2.5). Catalysed by phosphopantothenoylcysteine decarboxylase / phosphopantothenate---cysteine ligase: dfp (mma_0826).
Step 3: (R)-4'-Phosphopantothenoyl-L-cysteine <=> Pantetheine 4'-phosphate. (R)-4'-Phosphopantothenoyl-L-cysteine <=> Pantetheine 4'-phosphate + CO2 (R03269, EC 4.1.1.36). Catalysed by phosphopantothenoylcysteine decarboxylase / phosphopantothenate---cysteine ligase: dfp.
Step 4: Pantetheine 4'-phosphate <=> Dephospho-CoA. ATP + Pantetheine 4'-phosphate <=> Diphosphate + Dephospho-CoA (R03035, EC 2.7.7.3). Catalysed by pantetheine-phosphate adenylyltransferase: coaD (mma_3135).
Step 5: Dephospho-CoA <=> CoA. ATP + Dephospho-CoA <=> ADP + CoA (R00130, EC 2.7.1.24). Catalysed by dephospho-CoA kinase: coaE (mma_2999).

## Biotin biosynthesis, pimeloyl-ACP/CoA => biotin (module M00123, complete in this genome)
Step 1: Pimeloyl-[acyl-carrier protein] <=> 8-Amino-7-oxononanoate. Pimeloyl-[acyl-carrier protein] + L-Alanine <=> 8-Amino-7-oxononanoate + Acyl-carrier protein + CO2 (R10124, EC 2.3.1.47). Catalysed by 8-amino-7-oxononanoate synthase: bioF (mma_0121).
Step 2: New starting compound: Pimeloyl-CoA <=> 8-Amino-7-oxononanoate. Pimeloyl-CoA + L-Alanine <=> 8-Amino-7-oxononanoate + CoA + CO2 (R03210, EC 2.3.1.47). Catalysed by 8-amino-7-oxononanoate synthase: bioF.
Step 3: 8-Amino-7-oxononanoate <=> 7,8-Diaminononanoate. S-Adenosyl-L-methionine + 8-Amino-7-oxononanoate <=> S-Adenosyl-4-methylthio-2-oxobutanoate + 7,8-Diaminononanoate (R03231, EC 2.6.1.62). Catalysed by adenosylmethionine---8-amino-7-oxononanoate aminotransferase: bioA (mma_0120).
Step 4: 7,8-Diaminononanoate <=> Dethiobiotin. ATP + 7,8-Diaminononanoate + CO2 <=> ADP + Orthophosphate + Dethiobiotin (R03182, EC 6.3.3.3). Catalysed by dethiobiotin synthetase: bioD (mma_0122).
Step 5: Dethiobiotin <=> Biotin. Dethiobiotin + Sulfur donor + 2 S-Adenosyl-L-methionine + 2 e- + 2 H+ <=> Biotin + 2 L-Methionine + 2 5'-Deoxyadenosine (R01078, EC 2.8.1.6). Catalysed by biotin synthase: bioB (mma_0123).

## Molybdenum cofactor biosynthesis, GTP => molybdenum cofactor (module M00880, complete in this genome)
Step 1: GTP <=> (8S)-3',8-Cyclo-7,8-dihydroguanosine 5'-triphosphate. GTP + S-Adenosyl-L-methionine + Reduced acceptor <=> (8S)-3',8-Cyclo-7,8-dihydroguanosine 5'-triphosphate + 5'-Deoxyadenosine + L-Methionine + Acceptor (R09394, EC 4.1.99.22). Catalysed by GTP 3',8-cyclase: moaA (mma_1977).
Step 2: (8S)-3',8-Cyclo-7,8-dihydroguanosine 5'-triphosphate <=> Precursor Z. (8S)-3',8-Cyclo-7,8-dihydroguanosine 5'-triphosphate + H2O <=> Precursor Z + Diphosphate (R11372, EC 4.6.1.17). Catalysed by cyclic pyranopterin monophosphate synthase: moaC (mma_2854).
Step 3: Precursor Z <=> Molybdopterin. Precursor Z + 2 Thiocarboxy-[sulfur-carrier protein] <=> Molybdopterin + 2 Sulfur-carrier protein (R09395, EC 2.8.1.12). Catalysed by molybdopterin synthase catalytic subunit: moaE (mma_1316).
Step 4: Molybdopterin <=> Adenylated molybdopterin. ATP + Molybdopterin <=> Diphosphate + Adenylated molybdopterin (R09726, EC 2.7.7.75). Catalysed by molybdopterin adenylyltransferase: mog (mma_1132).
Step 5: Adenylated molybdopterin <=> Molybdoenzyme molybdenum cofactor. Adenylated molybdopterin + Molybdate <=> Molybdoenzyme molybdenum cofactor + AMP + H2O (R09735, EC 2.10.1.1). Catalysed by molybdopterin molybdotransferase: moeA1 (mma_1314), moeA2 (mma_1979).

## Adenine ribonucleotide biosynthesis, IMP => ADP,ATP (module M00049, complete in this genome)
Step 1: IMP <=> N6-(1,2-Dicarboxyethyl)-AMP. GTP + IMP + L-Aspartate <=> GDP + Orthophosphate + N6-(1,2-Dicarboxyethyl)-AMP (R01135, EC 6.3.4.4). Catalysed by adenylosuccinate synthase: purA1 (mma_2117), purA2 (mma_2318).
Step 2: N6-(1,2-Dicarboxyethyl)-AMP <=> AMP. N6-(1,2-Dicarboxyethyl)-AMP <=> Fumarate + AMP (R01083, EC 4.3.2.2). Catalysed by adenylosuccinate lyase: purB.
Step 3: AMP <=> ADP. ATP + AMP <=> 2 ADP (R00127, EC 2.7.4.3). Catalysed by adenylate kinase: adk (mma_2576).
Step 4: ADP <=> ATP. ATP + NDP <=> ADP + Nucleoside triphosphate (R00331, EC 2.7.4.6). Catalysed by nucleoside-diphosphate kinase: ndk.

## CMP-KDO biosynthesis, ribulose-5P => CMP-KDO (module M00063, complete in this genome)
Step 1: D-Ribulose 5-phosphate <=> D-Arabinose 5-phosphate. D-Arabinose 5-phosphate <=> D-Ribulose 5-phosphate (R01530, EC 5.3.1.13). Catalysed by arabinose-5-phosphate isomerase: kpsF (mma_3347).
Step 2: D-Arabinose 5-phosphate <=> 3-Deoxy-D-manno-octulosonate 8-phosphate. 3-Deoxy-D-manno-octulosonate 8-phosphate + Orthophosphate <=> Phosphoenolpyruvate + D-Arabinose 5-phosphate + H2O (R03254, EC 2.5.1.55). Catalysed by 2-dehydro-3-deoxyphosphooctonate aldolase (KDO 8-P synthase): kdsA (mma_0532).
Step 3: 3-Deoxy-D-manno-octulosonate 8-phosphate <=> 3-Deoxy-D-manno-octulosonate. 3-Deoxy-D-manno-octulosonate 8-phosphate + H2O <=> 3-Deoxy-D-manno-octulosonate + Orthophosphate (R03350, EC 3.1.3.45). Catalysed by 3-deoxy-D-manno-octulosonate 8-phosphate phosphatase (KDO 8-P phosphatase): mma_3348.
Step 4: 3-Deoxy-D-manno-octulosonate <=> CMP-3-deoxy-D-manno-octulosonate. CTP + 3-Deoxy-D-manno-octulosonate <=> Diphosphate + CMP-3-deoxy-D-manno-octulosonate (R03351, EC 2.7.7.38). Catalysed by 3-deoxy-manno-octulosonate cytidylyltransferase (CMP-KDO synthetase): kdsB (mma_2577).

## Assimilatory sulfate reduction, sulfate => H2S (module M00176, complete in this genome)
Step 1: Sulfate <=> Adenylyl sulfate. ATP + Sulfate <=> Diphosphate + Adenylyl sulfate (R00529, EC 2.7.7.4). Catalysed by sulfate adenylyltransferase subunit 1: cysN (mma_2456); sulfate adenylyltransferase subunit 2: cysD (mma_2455).
Step 2: Adenylyl sulfate <=> 3'-Phosphoadenylyl sulfate. ATP + Adenylyl sulfate <=> ADP + 3'-Phosphoadenylyl sulfate (R00509, EC 2.7.1.25). Catalysed by adenylylsulfate kinase: cysC (mma_0523).
Step 3: 3'-Phosphoadenylyl sulfate <=> Sulfite. Thioredoxin + 3'-Phosphoadenylyl sulfate <=> Thioredoxin disulfide + Sulfite + Adenosine 3',5'-bisphosphate (R02021, EC 1.8.4.8). Catalysed by phosphoadenosine phosphosulfate reductase: cysH (mma_2454).
Step 4: Sulfite <=> Hydrogen sulfide. Hydrogen sulfide + 3 NADP+ + 3 H2O <=> Sulfite + 3 NADPH + 3 H+ (R00858, EC 1.8.1.2). Catalysed by sulfite reductase (NADPH) flavoprotein alpha-component: mma_3617; sulfite reductase (NADPH) hemoprotein beta-component: cysI (mma_2452).

## Leucine biosynthesis, 2-oxoisovalerate => 2-oxoisocaproate (module M00432, complete in this genome)
Step 1: 3-Methyl-2-oxobutanoic acid + Acetyl-CoA <=> alpha-Isopropylmalate. alpha-Isopropylmalate + CoA <=> Acetyl-CoA + 3-Methyl-2-oxobutanoic acid + H2O (R01213, EC 2.3.3.13). Catalysed by 2-isopropylmalate synthase: leuA2 (mma_1198), leuA1 (mma_2145).
Step 2: alpha-Isopropylmalate => (2R,3S)-3-Isopropylmalate. alpha-Isopropylmalate <=> 2-Isopropylmaleate + H2O (R03968, EC 4.2.1.33). Catalysed by 3-isopropylmalate/(R)-2-methylmalate dehydratase large subunit: leuC1 (mma_2172), leuC2 (mma_2343); 3-isopropylmalate/(R)-2-methylmalate dehydratase small subunit: leuD1 (mma_2170), leuD2 (mma_2344). Then: (2R,3S)-3-Isopropylmalate <=> 2-Isopropylmaleate + H2O (R04001, EC 4.2.1.33). Catalysed by 3-isopropylmalate/(R)-2-methylmalate dehydratase large subunit: leuC1, leuC2; 3-isopropylmalate/(R)-2-methylmalate dehydratase small subunit: leuD1, leuD2.
Step 3: (2R,3S)-3-Isopropylmalate <=> 4-Methyl-2-oxopentanoate. (2R,3S)-3-Isopropylmalate + NAD+ <=> (2S)-2-Isopropyl-3-oxosuccinate + NADH + H+ (R04426, EC 1.1.1.85). Catalysed by 3-isopropylmalate dehydrogenase: leuB (mma_2169). Then: 4-Methyl-2-oxopentanoate + CO2 <=> (2S)-2-Isopropyl-3-oxosuccinate (R01652). Non-enzymatic.

## Fatty acid biosynthesis, initiation (module M00082, complete in this genome)
Step 1: Acetyl-CoA <=> Malonyl-CoA. ATP + Acetyl-CoA + HCO3- <=> ADP + Orthophosphate + Malonyl-CoA (R00742, EC 6.4.1.2). Catalysed by acetyl-CoA carboxylase, biotin carboxylase subunit: accC (mma_2972); acetyl-CoA carboxylase carboxyl transferase subunit alpha: accA (mma_2106); acetyl-CoA carboxylase carboxyl transferase subunit beta: accD (mma_2162); acetyl-CoA carboxylase biotin carboxyl carrier protein: fabE (mma_2971).
Step 2: Malonyl-CoA <=> Malonyl-[acyl-carrier protein]. Malonyl-CoA + Acyl-carrier protein <=> CoA + Malonyl-[acyl-carrier protein] (R01626, EC 2.3.1.39). Catalysed by [acyl-carrier-protein] S-malonyltransferase: mdcH1 (mma_0110), fabD (mma_1357), mdcH2 (mma_2557).
Step 3: From the substrate of step 1: Acetyl-CoA <=> Acetyl-[acyl-carrier protein]. Reaction R01624.
Step 4: Acetyl-[acyl-carrier protein] + Malonyl-[acyl-carrier protein] <=> Acetoacetyl-[acp]. Reaction R04355 (fabF1, fabF2, fabF3), as in step 1 of module M00083.
Alternative to steps 3-4: Acetyl-CoA + Malonyl-[acyl-carrier protein] <=> Acetoacetyl-[acp]. Acetyl-CoA + Malonyl-[acyl-carrier protein] <=> Acetoacetyl-[acp] + CoA + CO2 (R10707, EC 2.3.1.180). Catalysed by 3-oxoacyl-[acyl-carrier-protein] synthase III: fabH (mma_1356).

## dTDP-L-Rha biosynthesis, Glc-1P => dTDP-L-Rha (module M00793, complete in this genome)
Step 1: D-Glucose 1-phosphate <=> dTDP-glucose. dTTP + D-Glucose 1-phosphate <=> Diphosphate + dTDP-glucose (R02328, EC 2.7.7.24). Catalysed by glucose-1-phosphate thymidylyltransferase: rfbA (mma_2252).
Step 2: dTDP-glucose <=> dTDP-4-oxo-6-deoxy-D-glucose. dTDP-glucose <=> dTDP-4-oxo-6-deoxy-D-glucose + H2O (R06513, EC 4.2.1.46). Catalysed by dTDP-glucose 4,6-dehydratase: rfbB (mma_2253).
Step 3: dTDP-4-oxo-6-deoxy-D-glucose <=> dTDP-4-dehydro-beta-L-rhamnose (R06514, EC 5.1.3.13). Catalysed by dTDP-4-dehydrorhamnose 3,5-epimerase: rfbC (mma_2251).
Step 4: dTDP-4-dehydro-beta-L-rhamnose <=> dTDP-L-rhamnose. dTDP-L-rhamnose + NADP+ <=> dTDP-4-dehydro-beta-L-rhamnose + NADPH + H+ (R02777, EC 1.1.1.133). Catalysed by dTDP-4-dehydrorhamnose reductase: rfbD1 (mma_2250), rfbD2 (mma_2259).

## Lipoic acid biosynthesis, plants and bacteria, octanoyl-ACP => dihydrolipoyl-E2/H (module M00881, complete in this genome)
Step 1: Octanoyl-[acp] <=> [Lipoyl-carrier protein E2]-N6-octanoyl-L-lysine. Octanoyl-[acp] + Lipoyl-carrier protein E2 <=> [Lipoyl-carrier protein E2]-N6-octanoyl-L-lysine + Acyl-carrier protein (R12427, EC 2.3.1.181). Catalysed by lipoyl(octanoyl) transferase: lipB (mma_3251).
Step 2: [Lipoyl-carrier protein E2]-N6-octanoyl-L-lysine <=> Enzyme N6-(dihydrolipoyl)lysine. [Lipoyl-carrier protein E2]-N6-octanoyl-L-lysine + [Fe-S] cluster scaffold protein carrying a [4Fe-4S]2+ cluster + 2 S-Adenosyl-L-methionine + 2 Reduced [2Fe-2S] ferredoxin + 8 H+ <=> Enzyme N6-(dihydrolipoyl)lysine + [Fe-S] cluster scaffold protein + 2 Hydrogen sulfide + 4 Fe2+ + 2 L-Methionine + 2 5'-Deoxyadenosine + 2 Oxidized [2Fe-2S] ferredoxin (R12423, EC 2.8.1.8). Catalysed by lipoyl synthase: lipA (mma_3252).
Step 3: From the substrate of step 1: Octanoyl-[acp] <=> [Glycine cleavage system H]-N6-octanoyl-L-lysine. Octanoyl-[acp] + Glycine cleavage system H <=> [Glycine cleavage system H]-N6-octanoyl-L-lysine + Acyl-carrier protein (R12428, EC 2.3.1.181). Catalysed by lipoyl(octanoyl) transferase: lipB.
Step 4: [Glycine cleavage system H]-N6-octanoyl-L-lysine <=> Dihydrolipoylprotein. [Glycine cleavage system H]-N6-octanoyl-L-lysine + [Fe-S] cluster scaffold protein carrying a [4Fe-4S]2+ cluster + 2 S-Adenosyl-L-methionine + 2 Reduced [2Fe-2S] ferredoxin + 8 H+ <=> Dihydrolipoylprotein + [Fe-S] cluster scaffold protein + 2 Hydrogen sulfide + 4 Fe2+ + 2 L-Methionine + 2 5'-Deoxyadenosine + 2 Oxidized [2Fe-2S] ferredoxin (R12424, EC 2.8.1.8). Catalysed by lipoyl synthase: lipA.

## Guanine ribonucleotide degradation, GMP => Urate (module M00959, complete in this genome)
Step 1: GMP <=> Guanosine. GMP + H2O <=> Guanosine + Orthophosphate (R01227, EC 3.1.3.5). Catalysed by 5'-nucleotidase: ushA; 5'/3'-nucleotidase: surE.
Step 2: Guanosine <=> Guanine. Guanosine + Orthophosphate <=> Guanine + alpha-D-Ribose 1-phosphate (R02147, EC 2.4.2.1). Catalysed by purine-nucleoside/S-methyl-5'-thioadenosine phosphorylase / adenosine deaminase: mma_1394; purine/pyrimidine-nucleoside phosphorylase: mma_0846.
Step 3: Guanine <=> Xanthine. Guanine + H2O <=> Xanthine + Ammonia (R01676, EC 3.5.4.3). Catalysed by guanine deaminase: guaD (mma_0504).
Step 4: Xanthine <=> Urate. Reaction R02103 (xdhA, xdhB), as in step 7 of module M00958.

## UDP-MurNAc biosynthesis, anhMurNAc => UDP-MurNAc (module M00996, complete in this genome)
Step 1: 1,6-Anhydro-N-acetyl-beta-muramate <=> N-Acetylmuramic acid 6-phosphate. ATP + 1,6-Anhydro-N-acetyl-beta-muramate + H2O <=> ADP + N-Acetylmuramic acid 6-phosphate (R12755, EC 2.7.1.170). Catalysed by anhydro-N-acetylmuramic acid kinase: mma_0300.
Step 2: N-Acetylmuramic acid 6-phosphate <=> N-Acetylmuramate. N-Acetylmuramic acid 6-phosphate + H2O <=> N-Acetylmuramate + Orthophosphate (R11785, EC 3.1.3.105). Catalysed by N-acetyl-D-muramate 6-phosphate phosphatase: gph3 (mma_2679).
Step 3: N-Acetylmuramate <=> N-Acetylmuramic acid alpha-1-phosphate. N-Acetylmuramate + ATP <=> N-Acetylmuramic acid alpha-1-phosphate + ADP (R11024, EC 2.7.1.221). Catalysed by N-acetylmuramate 1-kinase: mma_0416.
Step 4: N-Acetylmuramic acid alpha-1-phosphate <=> UDP-N-acetylmuramate. N-Acetylmuramic acid alpha-1-phosphate + UTP <=> UDP-N-acetylmuramate + Diphosphate (R11025, EC 2.7.7.99). Catalysed by N-acetyl-alpha-D-muramate 1-phosphate uridylyltransferase: mma_0415.

## Serine biosynthesis, glycerate-3P => serine (module M00020, complete in this genome)
Step 1: 3-Phospho-D-glycerate <=> 3-Phosphonooxypyruvate. 3-Phospho-D-glycerate + NAD+ <=> 3-Phosphonooxypyruvate + NADH + H+ (R01513, EC 1.1.1.95). Catalysed by D-3-phosphoglycerate dehydrogenase / 2-oxoglutarate reductase: serA (mma_3685).
Step 2: 3-Phosphonooxypyruvate <=> O-Phospho-L-serine. O-Phospho-L-serine + 2-Oxoglutarate <=> 3-Phosphonooxypyruvate + L-Glutamate (R04173, EC 2.6.1.52). Catalysed by phosphoserine aminotransferase: serC (mma_2674).
Step 3: O-Phospho-L-serine <=> L-Serine. O-Phospho-L-serine + H2O <=> L-Serine + Orthophosphate (R00582, EC 3.1.3.3). Catalysed by phosphoserine phosphatase: serB (mma_1407).

## Phenylalanine biosynthesis, chorismate => phenylpyruvate => phenylalanine (module M00024, complete in this genome)
Step 1: Chorismate <=> Prephenate (R01715, EC 5.4.99.5). Catalysed by chorismate mutase / prephenate dehydratase: pheA (mma_2673).
Step 2: Prephenate <=> Phenylpyruvate. Prephenate <=> Phenylpyruvate + H2O + CO2 (R01373, EC 4.2.1.51). Catalysed by chorismate mutase / prephenate dehydratase: pheA.
Step 3: Phenylpyruvate <=> L-Phenylalanine. L-Phenylalanine + 2-Oxoglutarate <=> Phenylpyruvate + L-Glutamate (R00694, EC 2.6.1.57, 2.6.1.9). Catalysed by histidinol-phosphate aminotransferase: hisC1, hisC2; aromatic-amino-acid transaminase: tyrB (mma_1247).

## Tyrosine biosynthesis, chorismate => HPP => tyrosine (module M00025, complete in this genome)
Step 1: Chorismate <=> Prephenate. Reaction R01715 (pheA), as in step 1 of module M00024.
Step 2: Prephenate <=> 3-(4-Hydroxyphenyl)pyruvate. Prephenate + NAD+ <=> 3-(4-Hydroxyphenyl)pyruvate + CO2 + NADH + H+ (R01728, EC 1.3.1.12). Catalysed by prephenate dehydrogenase: tyrA (mma_2671).
Step 3: 3-(4-Hydroxyphenyl)pyruvate <=> L-Tyrosine. L-Tyrosine + 2-Oxoglutarate <=> 3-(4-Hydroxyphenyl)pyruvate + L-Glutamate (R00734, EC 2.6.1.57, 2.6.1.9). Catalysed by histidinol-phosphate aminotransferase: hisC1, hisC2; aromatic-amino-acid transaminase: tyrB.

## Proline biosynthesis, glutamate => proline (module M00015, complete in this genome)
Step 1: L-Glutamate <=> L-Glutamyl 5-phosphate. ATP + L-Glutamate <=> ADP + L-Glutamyl 5-phosphate (R00239, EC 2.7.2.11). Catalysed by glutamate 5-kinase: proB (mma_2991).
Step 2: L-Glutamyl 5-phosphate <=> L-Glutamate 5-semialdehyde. L-Glutamate 5-semialdehyde + Orthophosphate + NADP+ <=> L-Glutamyl 5-phosphate + NADPH + H+ (R03313, EC 1.2.1.41). Catalysed by glutamate-5-semialdehyde dehydrogenase: proA (mma_2899).
Step 3: L-Glutamate 5-semialdehyde <=> (S)-1-Pyrroline-5-carboxylate. L-Glutamate 5-semialdehyde <=> (S)-1-Pyrroline-5-carboxylate + H2O (R03314). Non-enzymatic.
Step 4: (S)-1-Pyrroline-5-carboxylate <=> L-Proline. L-Proline + NADP+ <=> (S)-1-Pyrroline-5-carboxylate + NADPH + H+ (R01251, EC 1.5.1.2). Catalysed by pyrroline-5-carboxylate reductase: proC (mma_0342).

## Assimilatory nitrate reduction, nitrate => ammonia (module M00531, complete in this genome)
Step 1: Nitrate <=> Nitrite. Nitrite + Acceptor + H2O <=> Nitrate + Reduced acceptor (R00798, EC 1.7.99.-). Catalysed by assimilatory nitrate reductase catalytic subunit: nasA (mma_0485).
Step 2: Nitrite <=> Ammonia. Ammonia + 3 NAD+ + 2 H2O <=> Nitrite + 3 NADH + 3 H+ (R00787, EC 1.7.1.4). Catalysed by nitrite reductase [NAD(P)H] small subunit: nirD (mma_0484); nitrite reductase [NAD(P)H] large subunit: nirB (mma_0483). Alternatively: Ammonia + 3 NADP+ + 2 H2O <=> Nitrite + 3 NADPH + 3 H+ (R00789, EC 1.7.1.4). Catalysed by nitrite reductase [NAD(P)H] small subunit: nirD; nitrite reductase [NAD(P)H] large subunit: nirB.

## Phosphatidylethanolamine (PE) biosynthesis, PA => PS => PE (module M00093, complete in this genome)
Step 1: Phosphatidate <=> CDP-diacylglycerol. CTP + Phosphatidate <=> Diphosphate + CDP-diacylglycerol (R01799, EC 2.7.7.41). Catalysed by phosphatidate cytidylyltransferase: cdsA (mma_2053).
Step 2: CDP-diacylglycerol <=> Phosphatidylserine. CDP-diacylglycerol + L-Serine <=> CMP + Phosphatidylserine (R01800, EC 2.7.8.8). Catalysed by CDP-diacylglycerol---serine O-phosphatidyltransferase: pssA1 (mma_2146), pssA2 (mma_3189).
Step 3: Phosphatidylserine <=> Phosphatidylethanolamine. Phosphatidylserine <=> Phosphatidylethanolamine + CO2 (R02055, EC 4.1.1.65). Catalysed by phosphatidylserine decarboxylase: psd (mma_1900).

## Arginine biosynthesis, ornithine => arginine (module M00844, complete in this genome)
Step 1: Carbamoyl phosphate + L-Ornithine <=> L-Citrulline. Carbamoyl phosphate + L-Ornithine <=> Orthophosphate + L-Citrulline (R01398, EC 2.1.3.3). Catalysed by ornithine carbamoyltransferase: argF (mma_0848).
Step 2: L-Citrulline + L-Aspartate <=> N-(L-Arginino)succinate. ATP + L-Citrulline + L-Aspartate <=> AMP + Diphosphate + N-(L-Arginino)succinate (R01954, EC 6.3.4.5). Catalysed by argininosuccinate synthase: argG (mma_0847).
Step 3: N-(L-Arginino)succinate <=> L-Arginine + Fumarate. N-(L-Arginino)succinate <=> Fumarate + L-Arginine (R01086, EC 4.3.2.1). Catalysed by argininosuccinate lyase: argH (mma_1138).

## UDP-QuiNAc biosynthesis, UDP-GlcNAc => UDP-QuiNAc (module M01009, complete in this genome)
Step 1: UDP-N-acetyl-alpha-D-glucosamine <=> UDP-2-acetamido-4-dehydro-2,6-dideoxyglucose. UDP-N-acetyl-alpha-D-glucosamine <=> UDP-2-acetamido-4-dehydro-2,6-dideoxyglucose + H2O (R10266, EC 4.2.1.135). Catalysed by UDP-N-acetylglucosamine 4,6-dehydratase: mma_2254.
Step 2: UDP-2-acetamido-4-dehydro-2,6-dideoxyglucose <=> UDP-2-acetamido-2,6-dideoxy-alpha-D-glucose. UDP-2-acetamido-4-dehydro-2,6-dideoxyglucose + NADPH + H+ <=> UDP-2-acetamido-2,6-dideoxy-alpha-D-glucose + NADP+ (R12556, EC 1.1.1.426). Catalysed by UDP-N-acetyl-alpha-D-quinovosamine dehydrogenase: wcaG (mma_2256). Alternatively: UDP-2-acetamido-4-dehydro-2,6-dideoxyglucose + NADH + H+ <=> UDP-2-acetamido-2,6-dideoxy-alpha-D-glucose + NAD+ (R12760, EC 1.1.1.426). Catalysed by UDP-N-acetyl-alpha-D-quinovosamine dehydrogenase: wcaG.

## GDP-Man biosynthesis, Fru-6P => GDP-Man (module M01000, complete in this genome)
Step 1: D-Fructose 6-phosphate <=> D-Mannose 6-phosphate. D-Mannose 6-phosphate <=> D-Fructose 6-phosphate (R00772, EC 5.3.1.8). Catalysed by mannose-1-phosphate guanylyltransferase / mannose-6-phosphate isomerase: xanB (mma_0646).
Step 2: D-Mannose 6-phosphate <=> D-Mannose 1-phosphate (R01818, EC 5.4.2.8). Catalysed by phosphomannomutase / phosphoglucomutase: algC (mma_2943).
Step 3: D-Mannose 1-phosphate <=> GDP-mannose. GTP + D-Mannose 1-phosphate <=> Diphosphate + GDP-mannose (R00885, EC 2.7.7.13). Catalysed by mannose-1-phosphate guanylyltransferase / mannose-6-phosphate isomerase: xanB.

## Glutathione biosynthesis, glutamate => glutathione (module M00118, complete in this genome)
Step 1: L-Glutamate <=> gamma-L-Glutamyl-L-cysteine. ATP + L-Glutamate + L-Cysteine <=> ADP + Orthophosphate + gamma-L-Glutamyl-L-cysteine (R00894, EC 6.3.2.2). Catalysed by glutamate---cysteine ligase: gshA1 (mma_0171), gshA2 (mma_1166); glutamate---cysteine ligase / carboxylate-amine ligase: mma_2607.
Step 2: gamma-L-Glutamyl-L-cysteine <=> Glutathione. ATP + gamma-L-Glutamyl-L-cysteine + Glycine <=> ADP + Orthophosphate + Glutathione (R00497, EC 6.3.2.3). Catalysed by glutathione synthase: gshB (mma_0172).

## Proline degradation, proline => glutamate (module M00970, complete in this genome)
Step 1: L-Proline <=> (S)-1-Pyrroline-5-carboxylate. L-Proline + Quinone <=> (S)-1-Pyrroline-5-carboxylate + Hydroquinone (R01253, EC 1.5.5.2). Catalysed by RHH-type transcriptional regulator, proline utilization regulon repressor / proline dehydrogenase / delta 1-pyrroline-5-carboxylate dehydrogenase: putA (mma_1319).
Step 2: (S)-1-Pyrroline-5-carboxylate <=> L-Glutamate 5-semialdehyde. L-Glutamate 5-semialdehyde <=> (S)-1-Pyrroline-5-carboxylate + H2O (R03314). Non-enzymatic.
Step 3: L-Glutamate 5-semialdehyde <=> L-Glutamate. L-Glutamate 5-semialdehyde + NADP+ + H2O <=> L-Glutamate + NADPH + H+ (R13148, EC 1.2.1.88). Catalysed by RHH-type transcriptional regulator, proline utilization regulon repressor / proline dehydrogenase / delta 1-pyrroline-5-carboxylate dehydrogenase: putA.

## UDP-ManNAcA biosynthesis, UDP-GlcNAc => UDP-ManNAcA (module M01014, complete in this genome)
Step 1: UDP-N-acetyl-alpha-D-glucosamine <=> UDP-N-acetyl-D-mannosamine (R00420, EC 5.1.3.14). Catalysed by UDP-N-acetylglucosamine 2-epimerase (non-hydrolysing): wecB2 (mma_2283), wecB3 (mma_2625).
Step 2: UDP-N-acetyl-D-mannosamine <=> UDP-N-acetyl-D-mannosaminouronate. UDP-N-acetyl-D-mannosamine + 2 NAD+ + H2O <=> UDP-N-acetyl-D-mannosaminouronate + 2 NADH + 2 H+ (R03317, EC 1.1.1.336). Catalysed by UDP-N-acetyl-D-mannosaminuronic acid dehydrogenase: wecC (mma_2282).

## beta-Oxidation (module M00087, partly present)
Step 1: Palmitoyl-CoA <=> trans-Hexadec-2-enoyl-CoA. Reaction R01279.
Step 2: trans-Hexadec-2-enoyl-CoA <=> (S)-3-Hydroxyhexadecanoyl-CoA. (S)-3-Hydroxyhexadecanoyl-CoA <=> trans-Hexadec-2-enoyl-CoA + H2O (R04738, EC 4.2.1.17). Catalysed by enoyl-CoA hydratase: paaG1 (mma_0240).
Step 3: (S)-3-Hydroxyhexadecanoyl-CoA <=> 3-Oxopalmitoyl-CoA. (S)-3-Hydroxyhexadecanoyl-CoA + NAD+ <=> 3-Oxopalmitoyl-CoA + NADH + H+ (R04737, EC 1.1.1.35). Catalysed by 3-hydroxyacyl-CoA dehydrogenase: mma_3090.
Step 4: 3-Oxopalmitoyl-CoA <=> Tetradecanoyl-CoA + Acetyl-CoA. Tetradecanoyl-CoA + Acetyl-CoA <=> CoA + 3-Oxopalmitoyl-CoA (R03991, EC 2.3.1.16). Catalysed by acetyl-CoA acyltransferase: fadA (mma_3089).
Step 5: Tetradecanoyl-CoA <=> trans-Tetradec-2-enoyl-CoA. Reaction R03990.
Step 6: trans-Tetradec-2-enoyl-CoA <=> (S)-3-Hydroxytetradecanoyl-CoA. (S)-3-Hydroxytetradecanoyl-CoA <=> trans-Tetradec-2-enoyl-CoA + H2O (R04740, EC 4.2.1.17). Catalysed by enoyl-CoA hydratase: paaG1.
Step 7: (S)-3-Hydroxytetradecanoyl-CoA <=> 3-Oxotetradecanoyl-CoA. (S)-3-Hydroxytetradecanoyl-CoA + NAD+ <=> 3-Oxotetradecanoyl-CoA + NADH (R04739, EC 1.1.1.35). Catalysed by 3-hydroxyacyl-CoA dehydrogenase: mma_3090.
Step 8: 3-Oxotetradecanoyl-CoA <=> Lauroyl-CoA + Acetyl-CoA. Lauroyl-CoA + Acetyl-CoA <=> CoA + 3-Oxotetradecanoyl-CoA (R03858, EC 2.3.1.16). Catalysed by acetyl-CoA acyltransferase: fadA.
Step 9: Lauroyl-CoA <=> 2-trans-Dodecenoyl-CoA. Reaction R03857.
Step 10: 2-trans-Dodecenoyl-CoA <=> (S)-3-Hydroxydodecanoyl-CoA. (S)-3-Hydroxydodecanoyl-CoA <=> 2-trans-Dodecenoyl-CoA + H2O (R04170, EC 4.2.1.17). Catalysed by enoyl-CoA hydratase: paaG1.
Step 11: (S)-3-Hydroxydodecanoyl-CoA <=> 3-Oxododecanoyl-CoA. (S)-3-Hydroxydodecanoyl-CoA + NAD+ <=> 3-Oxododecanoyl-CoA + NADH + H+ (R04741, EC 1.1.1.35). Catalysed by 3-hydroxyacyl-CoA dehydrogenase: mma_3090.
Step 12: 3-Oxododecanoyl-CoA <=> Decanoyl-CoA + Acetyl-CoA. Decanoyl-CoA + Acetyl-CoA <=> CoA + 3-Oxododecanoyl-CoA (R04742, EC 2.3.1.16). Catalysed by acetyl-CoA acyltransferase: fadA.
Step 13: Decanoyl-CoA <=> trans-Dec-2-enoyl-CoA. Reaction R04754.
Step 14: trans-Dec-2-enoyl-CoA <=> (S)-Hydroxydecanoyl-CoA. (S)-Hydroxydecanoyl-CoA <=> trans-Dec-2-enoyl-CoA + H2O (R04744, EC 4.2.1.17). Catalysed by enoyl-CoA hydratase: paaG1.
Step 15: (S)-Hydroxydecanoyl-CoA <=> 3-Oxodecanoyl-CoA. (S)-Hydroxydecanoyl-CoA + NAD+ <=> 3-Oxodecanoyl-CoA + NADH + H+ (R04743, EC 1.1.1.35). Catalysed by 3-hydroxyacyl-CoA dehydrogenase: mma_3090.
Step 16: 3-Oxodecanoyl-CoA <=> Octanoyl-CoA + Acetyl-CoA. Octanoyl-CoA + Acetyl-CoA <=> CoA + 3-Oxodecanoyl-CoA (R03778, EC 2.3.1.16). Catalysed by acetyl-CoA acyltransferase: fadA.
Step 17: Octanoyl-CoA <=> trans-Oct-2-enoyl-CoA. Reaction R03777.
Step 18: trans-Oct-2-enoyl-CoA <=> (S)-3-Hydroxyoctanoyl-CoA. (S)-3-Hydroxyoctanoyl-CoA <=> trans-Oct-2-enoyl-CoA + H2O (R04746, EC 4.2.1.17). Catalysed by enoyl-CoA hydratase: paaG1.
Step 19: (S)-3-Hydroxyoctanoyl-CoA <=> 3-Oxooctanoyl-CoA. (S)-3-Hydroxyoctanoyl-CoA + NAD+ <=> 3-Oxooctanoyl-CoA + NADH + H+ (R04745, EC 1.1.1.35). Catalysed by 3-hydroxyacyl-CoA dehydrogenase: mma_3090.
Step 20: 3-Oxooctanoyl-CoA <=> Hexanoyl-CoA + Acetyl-CoA. Hexanoyl-CoA + Acetyl-CoA <=> CoA + 3-Oxooctanoyl-CoA (R04747, EC 2.3.1.16). Catalysed by acetyl-CoA acyltransferase: fadA.
Step 21: Hexanoyl-CoA <=> trans-Hex-2-enoyl-CoA. Reaction R04751.
Step 22: trans-Hex-2-enoyl-CoA <=> (S)-Hydroxyhexanoyl-CoA. (S)-Hydroxyhexanoyl-CoA <=> trans-Hex-2-enoyl-CoA + H2O (R04749, EC 4.2.1.17). Catalysed by enoyl-CoA hydratase: paaG1.
Step 23: (S)-Hydroxyhexanoyl-CoA <=> 3-Oxohexanoyl-CoA. (S)-Hydroxyhexanoyl-CoA + NAD+ <=> 3-Oxohexanoyl-CoA + NADH + H+ (R04748, EC 1.1.1.35). Catalysed by 3-hydroxyacyl-CoA dehydrogenase: mma_3090.
Step 24: 3-Oxohexanoyl-CoA <=> Butanoyl-CoA + Acetyl-CoA. Acetyl-CoA + Butanoyl-CoA <=> CoA + 3-Oxohexanoyl-CoA (R01177, EC 2.3.1.16, 2.3.1.9). Catalysed by acetyl-CoA C-acetyltransferase: atoB (mma_0555); acetyl-CoA acyltransferase: fadA.
Step 25: Butanoyl-CoA <=> Crotonoyl-CoA. Reaction R01175.
Step 26: Crotonoyl-CoA <=> (S)-3-Hydroxybutanoyl-CoA. (S)-3-Hydroxybutanoyl-CoA <=> Crotonoyl-CoA + H2O (R03026, EC 4.2.1.17). Catalysed by enoyl-CoA hydratase: paaG1.
Step 27: (S)-3-Hydroxybutanoyl-CoA <=> Acetoacetyl-CoA. (S)-3-Hydroxybutanoyl-CoA + NAD+ <=> Acetoacetyl-CoA + NADH + H+ (R01975, EC 1.1.1.35). Catalysed by 3-hydroxyacyl-CoA dehydrogenase: mma_3090.
